Urea cycle in Streptococcus parasanguinis F0405
Subsystem of AGORA2 Streptococcus parasanguinis F0405, a genome-scale metabolic model of Streptococcus parasanguinis F0405, version 2.01. It holds 4 reactions and 3 genes.

reaction | equation | compartment | EC | gene rule | PMID
L-Glutamate 5-Semialdehyde Dehydratase (Spontaneous) | L-Glutamate 5-semialdehyde → 1-Pyrroline-5-carboxylate + H2O + H+ | cytosol | - | - | -
ornithine carbamoyltransferase | Carbamoyl phosphate + Ornithine ⇌ L-citrulline + H+ + phosphate | cytosol | 2.1.3.3 | 905067.3.579_21.peg | -
Ornithine Decarboxylase | H+ + Ornithine → CO2 + Putrescine | cytosol | 4.1.1.17 | HMPREF9626_RS09380 or WP_003005011.1 | -
Spermidine Synthase | S-Adenosylmethioninamine + Putrescine → 5-Methylthioadenosine + H+ + Spermidine | cytosol | 2.5.1.16 | - | -

Genes: 905067.3.579_21.peg, HMPREF9626_RS09380, WP_003005011.1